One subsystem of Tepidimicrobiaceae_MAG_02__testmultiplegenomes_RAST_fbamodel_SEED_model (TheMEMOLab/SalmonMicrobialGenomeAtlas_SMGA), a genome-scale metabolic model of an organism or community that the file does not name: 13 reactions and 5 genes.
The model file names no subsystems; reactions are grouped by the subsystem or pathway that their identifiers have in BiGG, VMH, KEGG or MetaCyc, so a group may be only a fragment of its pathway.

reaction | equation | compartment | EC | gene rule | PMID
L-Tyrosine:2-oxoglutarate aminotransferase | 2-Oxoglutarate + L-Tyrosine <=> L-Glutamate + p-hydroxyphenylpyruvate | cytosol_0 | 2.6.1.1, 2.6.1.5, 2.6.1.57 | (Tepidimicrobiaceae_MAG_02__testmultiplegenomes.RAST.CDS.39 or Tepidimicrobiaceae_MAG_02__testmultiplegenomes.RAST.CDS.2089 or Tepidimicrobiaceae_MAG_02__testmultiplegenomes.RAST.CDS.2739) or (Tepidimicrobiaceae_MAG_02__testmultiplegenomes.RAST.CDS.1678 and Tepidimicrobiaceae_MAG_02__testmultiplegenomes.RAST.CDS.1678) | -
Chorismate hydroxymutase | Chorismate => Isochorismate | cytosol_0 | 5.4.4.2, 5.4.99.6 | unknown gene | -
1R 6R 6 hydroxy 2 succinylcyclohexa 2 4 diene 1 carboxylate hydrolyase 2 succinylbenzoate forming | SHCHC => Succinylbenzoate + H2O | cytosol_0 | 4.2.1.113 | unknown gene | -
O-Succinylbenzoate:CoA ligase (AMP-forming) | ATP + Succinylbenzoate + CoA => PPi + Succinylbenzoyl-CoA + AMP + H+ | cytosol_0 | 6.2.1.26 | unknown gene | -
chorismate pyruvate-lyase (4-hydroxybenzoate-forming) | Chorismate => 4-Hydroxybenzoate + Pyruvate | cytosol_0 | 4.1.3.40 | unknown gene | -
all trans octaprenyl diphosphate 4 hydroxybenzoate 3 octaprenyltransferase | Farnesylfarnesylgeraniol + 4-Hydroxybenzoate => 3-Octaprenyl-4-hydroxybenzoate + H+ + PPi | cytosol_0 | 2.5.1.-, 2.5.1.39 | unknown gene | -
3 octaprenyl 4 hydroxybenzoate carboxy lyase | 3-Octaprenyl-4-hydroxybenzoate + H+ => 2-Octaprenylphenol + CO2 | cytosol_0 | 4.1.1.- | unknown gene | -
rxn03394 | NADPH + O2 + H+ + 2-Octaprenylphenol => H2O + NADP + 2-Octaprenyl-6-hydroxyphenol | cytosol_0 | 1.14.13.- | Tepidimicrobiaceae_MAG_02__testmultiplegenomes.RAST.CDS.2422 | -
S adenosyl L methionine 3 all trans octaprenylbenzene 1 2 diol 2 O methyltransferase | 2-Octaprenyl-6-hydroxyphenol + S-Adenosyl-L-methionine => H+ + 2-Octaprenyl-6-methoxyphenol + S-Adenosyl-homocysteine | cytosol_0 | 2.1.1.222 | unknown gene | -
rxn03396 | NADPH + O2 + 2-Octaprenyl-6-methoxyphenol => H+ + 2-Octaprenyl-6-methoxy-1,4-benzoquinone + H2O + NADP | cytosol_0 | 1.14.13.- | unknown gene | -
rxn03397_c0 | S-Adenosyl-L-methionine + 2-Octaprenyl-6-methoxy-1,4-benzoquinone => 2-Octaprenyl-3-methyl-6-methoxy-1,4-benzoquinone + H+ + S-Adenosyl-homocysteine | cytosol_0 | 2.1.1.201 | unknown gene | -
2 Octaprenyl 3 methyl 6 methoxy 1 4 benzoquinone NADPH2 oxygen oxidoreductase | 2-Octaprenyl-3-methyl-6-methoxy-1,4-benzoquinone + NADPH + H+ + O2 => 2-Octaprenyl-3-methyl-5-hydroxy-6-methoxy-1,4-benzoquinone + H2O + NADP | cytosol_0 | 1.14.13.- | unknown gene | -
3-demethylubiquinone-9 3-o-methyltransferase | 2-Octaprenyl-3-methyl-5-hydroxy-6-methoxy-1,4-benzoquinone + S-Adenosyl-L-methionine => S-Adenosyl-homocysteine + H+ + Ubiquinone-8 | cytosol_0 | 2.1.1.64 | unknown gene | -

Subsystem: Ubiquinone and other terpenoid-quinone biosynthesis